Cardiolipin Biosynthesis CL(a-13:0/i-18:0/i-24:0/i-21:0) (SMP0047510, PW048416)

Organism: Homo sapiens
Category: Disease

Reactions and transport:
1. NADH + Dihydroxyacetone phosphate + Hydrogen Ion => NAD + Glycerol 3-phosphate; catalyst: Glycerol-3-phosphate dehydrogenase [NAD(+)], cytoplasmic (GPD1)
2. Anteisotridecanoyl-CoA + Glycerol 3-phosphate => Coenzyme A + LPA(a-13:0/0:0); catalyst: Glycerol-3-phosphate acyltransferase 1, mitochondrial (GPAM)
3. Isooctadecanoyl-CoA + LPA(a-13:0/0:0) => Coenzyme A + PA(a-13:0/i-18:0); catalyst: 1-acyl-sn-glycerol-3-phosphate acyltransferase epsilon (AGPAT5)
4. Cytidine triphosphate + PA(a-13:0/i-18:0) => CDP-DG(a-13:0/i-18:0) + Pyrophosphate; catalyst: Phosphatidate cytidylyltransferase 2 (CDS2); EC 2.7.7.41
5. CDP-DG(a-13:0/i-18:0) + Glycerol 3-phosphate => Cytidine monophosphate + PGP(a-13:0/i-18:0); catalyst: CDP-diacylglycerol--glycerol-3-phosphate 3-phosphatidyltransferase, mitochondrial (PGS1); EC 2.7.8.5
6. Water + PGP(a-13:0/i-18:0) => PG(a-13:0/i-18:0) + Phosphate; catalyst: Phosphatidylglycerophosphatase and protein-tyrosine phosphatase 1 (PTPMT1)
7. PG(a-13:0/i-18:0) + CDP-DG(i-24:0/i-21:0) => Cytidine monophosphate + CL(a-13:0/i-18:0/i-24:0/i-21:0); catalyst: Cardiolipin synthase (CRLS1)

Linked pathways:
Glycolysis via Dihydroxyacetone phosphate

Proteins:
Phosphatidate cytidylyltransferase 2 (CDS2, O95674); Cardiolipin synthase (CRLS1, Q9UJA2); CDP-diacylglycerol--glycerol-3-phosphate 3-phosphatidyltransferase, mitochondrial (PGS1, Q32NB8); Glycerol-3-phosphate acyltransferase 1, mitochondrial (GPAM, Q9HCL2); Glycerol-3-phosphate dehydrogenase [NAD(+)], cytoplasmic (GPD1, P21695); Phosphatidylglycerophosphatase and protein-tyrosine phosphatase 1 (PTPMT1, Q8WUK0); 1-acyl-sn-glycerol-3-phosphate acyltransferase epsilon (AGPAT5, Q9NUQ2)

Metabolites:
Anteisotridecanoyl-CoA; CDP-DG(a-13:0/i-18:0); CDP-DG(i-24:0/i-21:0); CL(a-13:0/i-18:0/i-24:0/i-21:0); Coenzyme A; Cytidine monophosphate; Cytidine triphosphate; Dihydroxyacetone phosphate; Glycerol 3-phosphate; Hydrogen Ion; Isooctadecanoyl-CoA; LPA(a-13:0/0:0); NAD; NADH; PA(a-13:0/i-18:0); PG(a-13:0/i-18:0); PGP(a-13:0/i-18:0); Phosphate; Pyrophosphate; Water

Description:
Cardiolipin (CL) is an important component of the inner mitochondrial membrane where it constitutes about 20% of the total lipid composition. It is essential for the optimal function of numerous enzymes that are involved in mitochondrial energy metabolism. (Wikipedia) Cardiolipin biosynthesis occurs mainly in the mitochondria, but there also exists an alternative synthesis route for CDP-diacylglycerol that takes place in the endoplasmic reticulum. This second route may supplement this pathway. All membrane-localized enzymes are coloured dark green in the image. First, dihydroxyacetone phosphate (or glycerone phosphate) from glycolysis is used by the cytosolic enzyme glycerol-3-phosphate dehydrogenase [NAD(+)] to synthesize sn-glycerol 3-phosphate. Second, the mitochondrial outer membrane enzyme glycerol-3-phosphate acyltransferase esterifies an acyl-group to the sn-1 position of sn-glycerol 3-phosphate to form 1-acyl-sn-glycerol 3-phosphate (lysophosphatidic acid or LPA). Third, the enzyme 1-acyl-sn-glycerol-3-phosphate acyltransferase converts LPA into phosphatidic acid (PA or 1,2-diacyl-sn-glycerol 3-phosphate) by esterifying an acyl-group to the sn-2 position of the glycerol backbone. PA is then transferred to the inner mitochondrial membrane to continue cardiolipin synthesis. Fourth, magnesium-dependent phosphatidate cytidylyltransferase catalyzes the conversion of PA into CDP-diacylglycerol. Fifth, CDP-diacylglycerol--glycerol-3-phosphate 3-phosphatidyltransferase synthesizes phosphatidylglycerophosphate (PGP). Sixth, phosphatidylglycerophosphatase and protein-tyrosine phosphatase dephosphorylates PGP to form phosphatidylglycerol (PG). Last, cardiolipin synthase catalyzes the synthesis of cardiolipin by transferring a phosphatidyl group from a second CDP-diacylglycerol to PG. It requires a divalent metal cation cofactor. Newly synthesized cardiolipins undergo remodeling, a process carried out by the enzyme tafazzin. A mutated tafazzin gene disrupts this post-synthetic remodeling and causes Barth syndrome (BTHS), an X-linked human disease (PMID: 16973164). BTHS patients seem to lack acyl specificity and consequently, many potential cardiolipin species can exist (PMID: 16226238).

References:
PMID 16678169, PMID 21173190, PMID 22409430, PMID 18238778, PMID 16460752, PMID 24549054, PMID 7772607, PMID 14702039, PMID 17974005